One subsystem of AGORA2 Clostridioides difficile CD37, a genome-scale metabolic model of Clostridioides difficile CD37, version 2.01: 10 reactions and 13 genes.

1. Alanyl Aminopeptidase (Cys-Gly), EC 3.4.11.1, 3.4.11.2, 3.4.11.23, 3.4.13.-, 3.4.13.18
   L-cysteinylglycine + H2O -> L-cysteine + Glycine  (cytosol)
   Genes: (MUI_RS0107220 or MUI_RS0102155) or MUI_RS0118030 or (MUI_RS0105670 or MUI_RS0100565 or MUI_RS0106395) or MUI_RS0116185

2. Gamma-Glutamylcysteine Synthetase, EC 6.3.2.2
   ATP + L-cysteine + L-glutamate -> ADP + gamma-L-Glutamyl-L-cysteine + H+ + phosphate  (cytosol)

3. Glutathione Synthetase, EC 6.3.2.3
   ATP + gamma-L-Glutamyl-L-cysteine + Glycine -> ADP + Reduced glutathione + H+ + phosphate  (cytosol)

4. glutathione:NADP+ oxidoreductase (CoA-acylating)
   CoA + Reduced glutathione + NADP+ <-> CoA-glutathione + NADPH  (cytosol)
   Genes: WP_009903243.1

5. Glutathione:poly(4-glutamyl-cysteinyl)glycine 4-glutamylcysteinyltransferase
   (gamma-Glutamylcysteine)n-glycine + Reduced glutathione <-> [Glu(-Cys)]n+1-Gly + Glycine  (cytosol)
   Genes: WP_016728540.1

6. 5-Oxoproline Amidohydrolase (ATP-Hydrolysing) (Ir), EC 3.5.2.9
   5-oxoprolinate + ATP + 2 H2O -> ADP + L-glutamate + H+ + phosphate  (cytosol)
   Genes: MUI_RS0104500 or WP_003437151.1

7. (5-Glutamyl)-peptide:amino-acid 5-glutamyltransferase, EC 2.3.2.2
   L-3-Cyanoalanine + L-glutamate + H+ <-> gamma-Glutamyl-beta-cyanoalanine + H2O  (cytosol)
   Genes: MUI_RS0101815

8. (5-Glutamyl)-peptide:amino-acid 5-glutamyltransferase, EC 2.3.2.2
   L-3-Cyanoalanine + L-glutamate + 2 H+ -> gamma-Glutamyl-3-aminopropiononitrile + CO2 + H2O  (cytosol)
   Genes: MUI_RS0101815

9. Gamma-glutamyltransferase, EC 2.3.2.2
   L-cysteinylglycine + L-glutamate -> Reduced glutathione + H2O  (cytosol)
   Genes: MUI_RS0101815

10. trypanothione:hydroperoxide oxidoreductase
   N1,N8-Bis(glutathionyl)spermidine + Hydroperoxide <-> H2O + ROH + Trypanothione disulfide  (cytosol)
   Genes: WP_016728626.1

Subsystem: Glutathione metabolism